One carbon pool by folate in Blautia obeum
Subsystem of 40520.94 (emmamglass/ProbioticsAndWomensHealth), a genome-scale metabolic model of Blautia obeum. It holds 17 reactions and 15 genes.
The model file names no subsystems; reactions are grouped by the subsystem or pathway that their identifiers have in BiGG, VMH, KEGG or MetaCyc, so a group may be only a fragment of its pathway.
The model names genes by KEGG entries, such as rum:CK1_06990. These are probably homologs, not this organism's own genes.

1. 5-Formyltetrahydrofolate Cyclo-Ligase, EC 6.3.3.2
   5-Formyltetrahydrofolate + ATP → ADP + Phosphate + 5-10-Methenyltetrahydrofolate  (cytosol)
   Genes: rum:CK1_06990 or rob:CK5_27780

2. N2-Formyl-N1-(5-phospho-D-ribosyl)glycinamide formyltransferase, EC 2.1.2.2
   N-Formyl-GAR + 2 H+ + Tetrahydrofolate ⇌ 5-10-Methenyltetrahydrofolate + GAR + H2O  (cytosol)
   Genes: cif:AL515_14015 or rob:CK5_10230

3. 5-Formiminotetrahydrofolate ammonia-lyase (cyclizing), EC 4.3.1.4
   5-Formiminotetrahydrofolate + 2 H+ ⇌ NH3 + 5-10-Methenyltetrahydrofolate  (cytosol)
   Genes: ttr:Tter_0694

4. Methenyltetrahydrofolate Cyclohydrolase, EC 3.5.4.9
   H+ + 10-Formyltetrahydrofolate ⇌ H2O + 5-10-Methenyltetrahydrofolate  (cytosol)
   Genes: rob:CK5_28600

5. Methylenetetrahydrofolate Dehydrogenase (Nadp+), EC 1.5.1.5
   NADPH + 5-10-Methenyltetrahydrofolate ⇌ NADP + 5-10-Methylenetetrahydrofolate  (cytosol)
   Genes: rob:CK5_28600

6. 5-Methyltetrahydrofolate:Nad+ Oxidoreductase, EC 1.5.1.20
   NADH + H+ + 5-10-Methylenetetrahydrofolate ⇌ NAD + 5-Methyltetrahydrofolate  (cytosol)
   Genes: tid:Thein_1161 or rum:CK1_23530

7. 5,10-methylenetetrahydrofolate reductase (FADH)-(NADP), EC 1.5.1.20
   NADPH + H+ + 5-10-Methylenetetrahydrofolate ⇌ NADP + 5-Methyltetrahydrofolate  (cytosol)
   Genes: tid:Thein_1161 or rum:CK1_23530

8. 5-Formyltetrahydrofolate:L-glutamate N-formiminotransferase, EC 2.1.2.5
   L-Glutamate + 5-Formyltetrahydrofolate → N-Formyl-L-glutamate + H+ + Tetrahydrofolate  (cytosol)
   Genes: ttr:Tter_0694

9. 10-Formyltetrahydrofolate:L-methionyl-tRNA N-formyltransferase, EC 2.1.2.9
   10-Formyltetrahydrofolate + L-Methionyl-tRNA ⇌ Tetrahydrofolate + N-Formylmethionyl-tRNA + H+  (cytosol)
   Genes: tmr:Tmar_0918 or srb:P148_SR1C001G0826 or rob:CK5_17380

10. 5,6,7,8-Tetrahydrofolate:Nadp+ Oxidoreductase, EC 1.5.1.3
   Folate + 2 NADPH + 2 H+ ⇌ 2 NADP + Tetrahydrofolate  (cytosol)
   Genes: rob:CK5_02970

11. 5,6,7,8-tetrahydrofolate:NADP+ oxidoreductase, EC 1.5.1.3
   NADP + Tetrahydrofolate ⇌ NADPH + H+ + Dihydrofolate  (cytosol)
   Genes: rob:CK5_02970

12. Dihydrofolate:NAD+ oxidoreductase, EC 1.5.1.3
   Dihydrofolate + NAD ⇌ NADH + H+ + Folate  (cytosol)
   Genes: rob:CK5_02970

13. 5,6,7,8-Tetrahydrofolate:NAD+ oxidoreductase, EC 1.5.1.3
   2 NAD + Tetrahydrofolate ⇌ 2 NADH + 2 H+ + Folate  (cytosol)
   Genes: rob:CK5_02970

14. Dihydrofolate:NADP+ oxidoreductase, EC 1.5.1.3
   NADP + Dihydrofolate ⇌ NADPH + H+ + Folate  (cytosol)
   Genes: rob:CK5_02970

15. 5,6,7,8-Tetrahydrofolate:NAD+ oxidoreductase, EC 1.5.1.3
   NADH + H+ + Dihydrofolate ⇌ NAD + Tetrahydrofolate  (cytosol)
   Genes: rob:CK5_02970

16. Formate--Tetrahydrofolate Ligase, EC 6.3.4.3
   ATP + Formate + Tetrahydrofolate ⇌ ADP + Phosphate + 10-Formyltetrahydrofolate  (cytosol)
   Genes: rob:CK5_32720 or rob:CK5_28620

17. RXN-6321, EC 2.1.2.10
   H+ + 5-Formyltetrahydrofolate → H2O + 5-10-Methenyltetrahydrofolate  (cytosol)
   Genes: rob:CK5_07660